Arginine and proline metabolism in Bifidobacterium longum NCC2705
Subsystem of Bifidobacterium longum NCC2705 (ModelSEED/ProjectNotebooks), a genome-scale metabolic model of Bifidobacterium longum NCC2705. It holds 11 reactions and 8 genes.
The model file names no subsystems; reactions are grouped by the subsystem or pathway that their identifiers have in BiGG, VMH, KEGG or MetaCyc, so a group may be only a fragment of its pathway.

reaction | equation | compartment | EC | gene rule | PMID
rxn00931: L-Proline:NADP+ 5-oxidoreductase | L-Proline + NADP <-> 1-Pyrroline-5-carboxylate + NADPH + H+ | cytosol | 1.5.1.2 | peg_870 | -
rxn00929: L-Proline:NAD+ 5-oxidoreductase | NAD + L-Proline <-> 1-Pyrroline-5-carboxylate + NADH + H+ | cytosol | 1.5.1.2 | peg_870 | -
rxn01637: N2-Acetyl-L-ornithine:2-oxoglutarate aminotransferase | N-Acetylornithine + 2-Oxoglutarate <-> 2-Acetamido-5-oxopentanoate + L-Glutamate | cytosol | 2.6.1.11 | peg_1000 | -
rxn01636: N2-Acetyl-L-ornithine:L-glutamate N-acetyltransferase | N-Acetylornithine + L-Glutamate <-> N-Acetyl-L-glutamate + Ornithine | cytosol | 2.3.1.35 | peg_1002 | -
rxn01019: Carbamoyl-phosphate:L-ornithine carbamoyltransferase | Ornithine + Carbamoylphosphate -> Citrulline + 2 H+ + Phosphate | cytosol | 2.1.3.3 | peg_999 | -
rxn01917: ATP:N-acetyl-L-glutamate 5-phosphotransferase | N-Acetyl-L-glutamate + ATP + H+ <-> n-acetylglutamyl-phosphate + ADP | cytosol | 2.7.2.8 | peg_1001 | -
rxn02465: N-Acetyl-L-glutamate-5-semialdehyde:NADP+ 5-oxidoreductase | n-acetylglutamyl-phosphate + NADPH -> 2-Acetamido-5-oxopentanoate + NADP + Phosphate | cytosol | 1.2.1.38 | peg_1003 | -
rxn00179: ATP:L-glutamate 5-phosphotransferase | ATP + H+ + L-Glutamate <-> L-Glutamyl 5-phosphate + ADP | cytosol | 2.7.2.11 | peg_1217 | -
rxn02373: L-Glutamate-5-semialdehyde:NADP+ 5-oxidoreductase (phosphorylationg) | L-Glutamyl 5-phosphate + NADPH -> L-Glutamate5-semialdehyde + NADP + Phosphate | cytosol | 1.2.1.41 | peg_970 | -
rxn02374: L-glutamate 5-semialdehyde dehydratase (spontaneous) | L-Glutamate5-semialdehyde -> 1-Pyrroline-5-carboxylate + H2O + H+ | cytosol | - | none (spontaneous) | -
rxn00192: Acetyl-CoA:L-glutamate N-acetyltransferase | Acetyl-CoA + L-Glutamate -> N-Acetyl-L-glutamate + H+ + CoA | cytosol | 2.3.1.1 | peg_1002 | -